Cardiolipin Biosynthesis CL(i-14:0/a-13:0/i-14:0/a-21:0)[rac] (SMP0358705)

Organism: Homo sapiens
Category: Metabolite Pathway / Metabolic

Description:
Cardiolipin (CL) is an important component of the inner mitochondrial membrane where it constitutes about 20% of the total lipid composition. It is essential for the optimal function of numerous enzymes that are involved in mitochondrial energy metabolism (Wikipedia). Cardiolipin biosynthesis occurs mainly in the mitochondria, but there also exists an alternative synthesis route for CDP-diacylglycerol that takes place in the endoplasmic reticulum. This second route may supplement this pathway. All membrane-localized enzymes are coloured dark green in the image. First, dihydroxyacetone phosphate (or glycerone phosphate) from glycolysis is used by the cytosolic enzyme glycerol-3-phosphate dehydrogenase [NAD(+)] to synthesize sn-glycerol 3-phosphate. Second, the mitochondrial outer membrane enzyme glycerol-3-phosphate acyltransferase esterifies an acyl-group to the sn-1 position of sn-glycerol 3-phosphate to form 1-acyl-sn-glycerol 3-phosphate (lysophosphatidic acid or LPA). Third, the enzyme 1-acyl-sn-glycerol-3-phosphate acyltransferase converts LPA into phosphatidic acid (PA or 1,2-diacyl-sn-glycerol 3-phosphate) by esterifying an acyl-group to the sn-2 position of the glycerol backbone. PA is then transferred to the inner mitochondrial membrane to continue cardiolipin synthesis. Fourth, magnesium-dependent phosphatidate cytidylyltransferase catalyzes the conversion of PA into CDP-diacylglycerol. Fifth, CDP-diacylglycerol--glycerol-3-phosphate 3-phosphatidyltransferase synthesizes phosphatidylglycerophosphate (PGP). Sixth, phosphatidylglycerophosphatase and protein-tyrosine phosphatase dephosphorylates PGP to form phosphatidylglycerol (PG). Last, cardiolipin synthase catalyzes the synthesis of cardiolipin by transferring a phosphatidyl group from a second CDP-diacylglycerol to PG. It requires a divalent metal cation cofactor.

Proteins:
Glycerol-3-phosphate dehydrogenase [NAD(+)], cytoplasmic (GPD1, P21695); 1-Acyl-sn-glycerol-3-phosphate acyltransferase epsilon (AGPAT5, Q9NUQ2); Phosphatidate cytidylyltransferase 2 (CDS2, O95674); CDP-diacylglycerol--glycerol-3-phosphate 3-phosphatidyltransferase, mitochondrial (PGS1, Q32NB8); Phosphatidylglycerophosphatase and protein-tyrosine phosphatase 1 (PTPMT1, Q8WUK0); Cardiolipin synthase (CRLS1, Q9UJA2); Glycerol-3-phosphate acyltransferase

Genes in the diagram:
GPAM

Metabolites:
Anteisotridecanoyl-CoA; CDP-DG(i-14:0/a-13:0); CDP-DG(i-14:0/a-21:0); Coenzyme A; Cytidine monophosphate; Cytidine triphosphate; Dihydroxyacetone phosphate; Glycerol 3-phosphate; Hydrogen Ion; Isotetradecanoyl-CoA; LysoPA(i-14:0/0:0); NAD; NADH; PA(i-14:0/a-13:0); PG(16:0/16:0); PGP(i-14:0/a-13:0); Phosphate; Pyrophosphate; Water

Reactions among these elements:
1. Dihydroxyacetone phosphate + NADH => Glycerol 3-phosphate + NAD; catalyst: Glycerol-3-phosphate dehydrogenase [NAD(+)], cytoplasmic (GPD1)
2. Isotetradecanoyl-CoA + Glycerol 3-phosphate => Coenzyme A + LysoPA(i-14:0/0:0); catalyst: Glycerol-3-phosphate acyltransferase (GPAM)
3. LysoPA(i-14:0/0:0) + Anteisotridecanoyl-CoA => PA(i-14:0/a-13:0) + Coenzyme A; catalyst: 1-Acyl-sn-glycerol-3-phosphate acyltransferase epsilon (AGPAT5)
4. Cytidine triphosphate + PA(i-14:0/a-13:0) => Pyrophosphate + CDP-DG(i-14:0/a-13:0); catalyst: Phosphatidate cytidylyltransferase 2 (CDS2)
5. CDP-DG(i-14:0/a-13:0) + Glycerol 3-phosphate => PGP(i-14:0/a-13:0) + Cytidine monophosphate; catalyst: CDP-diacylglycerol--glycerol-3-phosphate 3-phosphatidyltransferase, mitochondrial (PGS1)

References:
PMID 16678169, PMID 21173190, PMID 22409430, PMID 16460752, PMID 24549054, PMID 7772607, PMID 14702039, PMID 17974005